A KEGG organism pathway
Organism: Buchnera aphidicola TLW03 (Acyrthosiphon pisum) (Prokaryotes > Bacteria > Enterobacteria > Buchnera)
The steps and any description are KEGG's general ones. This genome's genes are matched to them by orthology.

[Reaction sequence 1]
1) Pyruvate + Thiamin diphosphate => 2-(alpha-Hydroxyethyl)thiamine diphosphate. Pyruvate + Thiamin diphosphate <=> 2-(alpha-Hydroxyethyl)thiamine diphosphate + CO2 (R00014, EC 1.2.4.1). Catalysed by pyruvate dehydrogenase E1 component: aceE (CWQ_01100).
2) 2-(alpha-Hydroxyethyl)thiamine diphosphate + Enzyme N6-(lipoyl)lysine <=> [Dihydrolipoyllysine-residue acetyltransferase] S-acetyldihydrolipoyllysine + Thiamin diphosphate (R03270, EC 1.2.4.1). Catalysed by pyruvate dehydrogenase E1 component: aceE.
3) [Dihydrolipoyllysine-residue acetyltransferase] S-acetyldihydrolipoyllysine => Acetyl-CoA + Enzyme N6-(dihydrolipoyl)lysine. Acetyl-CoA + Enzyme N6-(dihydrolipoyl)lysine <=> CoA + [Dihydrolipoyllysine-residue acetyltransferase] S-acetyldihydrolipoyllysine (R02569, EC 2.3.1.12). Catalysed by pyruvate dehydrogenase E2 component (dihydrolipoyllysine-residue acetyltransferase): CWQ_01105.
- Alternative to steps 1-3: Pyruvate => Acetyl-CoA. Pyruvate + CoA + NAD+ <=> Acetyl-CoA + CO2 + NADH + H+ (R00209, EC 1.2.1.104). Catalysed by pyruvate dehydrogenase E1 component: aceE; dihydrolipoyl dehydrogenase: CWQ_01110; pyruvate dehydrogenase E2 component (dihydrolipoyllysine-residue acetyltransferase): CWQ_01105.
4) Enzyme N6-(dihydrolipoyl)lysine <=> Enzyme N6-(lipoyl)lysine. Enzyme N6-(dihydrolipoyl)lysine + NAD+ <=> Enzyme N6-(lipoyl)lysine + NADH + H+ (R07618, EC 1.8.1.4). Catalysed by dihydrolipoyl dehydrogenase: CWQ_01110.

[Reaction sequence 2]
1) Octanoyl-[acp] => [Lipoyl-carrier protein E2]-N6-octanoyl-L-lysine. Octanoyl-[acp] + Lipoyl-carrier protein E2 <=> [Lipoyl-carrier protein E2]-N6-octanoyl-L-lysine + Acyl-carrier protein (R12427, EC 2.3.1.181). Catalysed by lipoyl(octanoyl) transferase: CWQ_01425.
2) [Lipoyl-carrier protein E2]-N6-octanoyl-L-lysine => Enzyme N6-(dihydrolipoyl)lysine. [Lipoyl-carrier protein E2]-N6-octanoyl-L-lysine + [Fe-S] cluster scaffold protein carrying a [4Fe-4S]2+ cluster + 2 S-Adenosyl-L-methionine + 2 Reduced [2Fe-2S] ferredoxin + 8 H+ <=> Enzyme N6-(dihydrolipoyl)lysine + [Fe-S] cluster scaffold protein + 2 Hydrogen sulfide + 4 Fe2+ + 2 L-Methionine + 2 5'-Deoxyadenosine + 2 Oxidized [2Fe-2S] ferredoxin (R12423, EC 2.8.1.8). Catalysed by lipoyl synthase: CWQ_01430.
3) From the substrate of step 1: Octanoyl-[acp] => [Glycine cleavage system H]-N6-octanoyl-L-lysine. Octanoyl-[acp] + Glycine cleavage system H <=> [Glycine cleavage system H]-N6-octanoyl-L-lysine + Acyl-carrier protein (R12428, EC 2.3.1.181). Catalysed by lipoyl(octanoyl) transferase: CWQ_01425.
4) [Glycine cleavage system H]-N6-octanoyl-L-lysine => Dihydrolipoylprotein. [Glycine cleavage system H]-N6-octanoyl-L-lysine + [Fe-S] cluster scaffold protein carrying a [4Fe-4S]2+ cluster + 2 S-Adenosyl-L-methionine + 2 Reduced [2Fe-2S] ferredoxin + 8 H+ <=> Dihydrolipoylprotein + [Fe-S] cluster scaffold protein + 2 Hydrogen sulfide + 4 Fe2+ + 2 L-Methionine + 2 5'-Deoxyadenosine + 2 Oxidized [2Fe-2S] ferredoxin (R12424, EC 2.8.1.8). Catalysed by lipoyl synthase: CWQ_01430.

[Further reactions]
- Dihydrolipoylprotein <=> Lipoylprotein. Dihydrolipoylprotein + NAD+ <=> Lipoylprotein + NADH + H+ (R03815, EC 1.8.1.4). Catalysed by dihydrolipoyl dehydrogenase: CWQ_01110.
- 2-Oxoglutarate + Thiamin diphosphate => 3-Carboxy-1-hydroxypropyl-ThPP. 2-Oxoglutarate + Thiamin diphosphate <=> 3-Carboxy-1-hydroxypropyl-ThPP + CO2 (R00621, EC 1.2.4.2). Catalysed by 2-oxoglutarate dehydrogenase E1 component: sucA (CWQ_01610).
- 3-Carboxy-1-hydroxypropyl-ThPP + Enzyme N6-(lipoyl)lysine <=> [Dihydrolipoyllysine-residue succinyltransferase] S-succinyldihydrolipoyllysine + Thiamin diphosphate (R03316, EC 1.2.4.2). Catalysed by 2-oxoglutarate dehydrogenase E1 component: sucA.
- [Dihydrolipoyllysine-residue succinyltransferase] S-glutaryldihydrolipoyllysine => Enzyme N6-(dihydrolipoyl)lysine + Glutaryl-CoA. Glutaryl-CoA + Enzyme N6-(dihydrolipoyl)lysine <=> CoA + [Dihydrolipoyllysine-residue succinyltransferase] S-glutaryldihydrolipoyllysine (R02571, EC 2.3.1.61). Catalysed by 2-oxoglutarate dehydrogenase E2 component (dihydrolipoamide succinyltransferase): CWQ_01615.
- [Dihydrolipoyllysine-residue succinyltransferase] S-succinyldihydrolipoyllysine => Succinyl-CoA + Enzyme N6-(dihydrolipoyl)lysine. Succinyl-CoA + Enzyme N6-(dihydrolipoyl)lysine <=> CoA + [Dihydrolipoyllysine-residue succinyltransferase] S-succinyldihydrolipoyllysine (R02570, EC 2.3.1.61). Catalysed by 2-oxoglutarate dehydrogenase E2 component (dihydrolipoamide succinyltransferase): CWQ_01615.

Name of this pathway: Lipoic acid metabolism - Buchnera aphidicola TLW03 (Acyrthosiphon pisum)
KEGG pathway bup00785
Class: Metabolism > Metabolism of cofactors and vitamins

[Modules complete in this genome]
- Pyruvate oxidation, pyruvate => acetyl-CoA (M00307)
- Lipoic acid biosynthesis, plants and bacteria, octanoyl-ACP => dihydrolipoyl-E2/H (M00881)
